One subsystem of output_pathwaytools_ec042 (PaulineGHG/aucomana), a genome-scale metabolic model of an organism or community that the file does not name: 15 reactions and 7 genes.

1. 3-oxo-meristoyl-[acyl-carrier protein] reductase
   H+ + a 3-oxotetradecanoyl-[acp] + NADPH -> a (3R)-3-hydroxytetradecanoyl-[acp] + NADP+  (cytosol)
   Genes: EC042_1163

2. trans-octadec-2-enoyl-[acyl-carrier-protein] reductase
   a (2E)-octadec-2-enoyl-[acp] + NADH + H+ -> a stearoyl-[acp] + NAD+  (cytosol)
   Genes: EC042_1414

3. trans tetradec-2-enoyl-[acp] reductase
   a (2E)-tetradec-2-enoyl-[acp] + NADH + H+ -> a myristoyl-[acp] + NAD+  (cytosol)
   Genes: EC042_1414

4. 3-oxo-palmitoyl-[acyl-carrier protein] synthase
   a myristoyl-[acp] + a malonyl-[acp] + H+ -> a 3-oxohexadecanoyl-[acp] + CO2 + a soluble [acyl-carrier protein]  (cytosol)
   Genes: (EC042_2564) or (EC042_1161) or (EC042_1165)

5. 3-oxo-palmitoyl-[acyl-carrier protein] reductase
   NADPH + a 3-oxohexadecanoyl-[acp] + H+ -> a (3R)-3-hydroxyhexadecanoyl-[acp] + NADP+  (cytosol)
   Genes: EC042_1163

6. trans hexadecenoyl-[acp] reductase
   a (2E)-hexadec-2-enoyl-[acp] + NADH + H+ -> a palmitoyl-[acp] + NAD+  (cytosol)
   Genes: EC042_1414

7. 3-oxo-stearoyl-[acyl-carrier protein] synthase
   a palmitoyl-[acp] + a malonyl-[acp] + H+ -> a 3-oxooctadecanoyl-[acp] + CO2 + a soluble [acyl-carrier protein]  (cytosol)
   Genes: (EC042_2564) or (EC042_1161) or (EC042_1165)

8. 3-oxo-stearoyl-[acyl-carrier protein] reductase
   a 3-oxooctadecanoyl-[acp] + NADPH + H+ -> a (3R)-3-hydroxyoctadecanoyl-[acp] + NADP+  (cytosol)
   Genes: EC042_1163

9. trehalose phosphatase
   6-O-α-mycolyl-trehalose 6-phosphate + H2O -> α, α'-trehalose 6-α-mycolate + phosphate  (cytosol)
   Genes: EC042_2061

10. trehalose phosphatase
   6-O-cis-methoxy-mycolyl-trehalose 6-phosphate + H2O -> trehalose-cis-methoxy-mono-mycolate + phosphate  (cytosol)
   Genes: EC042_2061

11. trehalose phosphatase
   6-O-trans-methoxy-mycolyl-trehalose 6-phosphate + H2O -> trehalose-trans-methoxy-mono-mycolate + phosphate  (cytosol)
   Genes: EC042_2061

12. trehalose phosphatase
   6-O-cis-keto-mycolyl-trehalose 6-phosphate + H2O -> trehalose-cis-keto-mono-mycolate + phosphate  (cytosol)
   Genes: EC042_2061

13. trehalose phosphatase
   6-O-trans-keto-mycolyl-trehalose 6-phosphate + H2O -> trehalose-trans-keto-mono-mycolate + phosphate  (cytosol)
   Genes: EC042_2061

14. cis-cyclopropane-Δ19-37-hydroxy-38-methyl-C57:1-[acp] synthase
   S-adenosyl-L-methionine + a cis-delta19-37-methoxy-38-methyl-C57:1-[acp] -> a cis-methoxy-C59-meroacyl-[acp] + S-adenosyl-L-homocysteine + H+  (cytosol)
   Genes: EC042_1830

15. cis-Δ21-39-hydroxy-40-methyl-C59:1-[acp] reductase
   S-adenosyl-L-methionine + a cis-delta21-39-oxo-40-methyl-C59:1-[acp] -> a cis-keto-C60-meroacyl-[acp] + S-adenosyl-L-homocysteine + H+  (cytosol)
   Genes: EC042_1830

Genes: EC042_1163, EC042_2564, EC042_1161, EC042_1165, EC042_1414, EC042_2061, EC042_1830

Subsystem: mycolate biosynthesis